One subsystem of reduced_model_S14 (LewisLabUCSD/iCHO3K), a genome-scale metabolic model of an organism or community that the file does not name: 297 reactions and 72 genes (part 1 of 2).

- 11-deoxycorticosterone [cytosol] <=> 11-deoxycorticosterone [mitochondrion]. 11-deoxycorticosterone intracellular transport, no gene assigned.
- d-3-amino-isobutanoate [cytosol] <=> d-3-amino-isobutanoate [mitochondrion]. transport of 3aib D into mitochondria, no gene assigned.
- proton [cytosol] + 3-methyl-2-oxobutanoate [cytosol] <=> proton [mitochondrion] + 3-methyl-2-oxobutanoate [mitochondrion]. 3-methyl-2-oxobutanoate mitochondrial transport via proton symport, no gene assigned.
- proton [cytosol] + (s)-3-methyl-2-oxopentanoate [cytosol] <=> proton [mitochondrion] + (s)-3-methyl-2-oxopentanoate [mitochondrion]. 3-Methyl-2-oxopentanoate mitochondrial transport via proton symport, no gene assigned.
- proton [cytosol] + 4-methyl-2-oxopentanoate [cytosol] <=> proton [mitochondrion] + 4-methyl-2-oxopentanoate [mitochondrion]. 4-methyl-2-oxopentanoate mitochondrial transport via proton symport, no gene assigned.
- 4-methylpentanal [cytosol] <=> 4-methylpentanal [mitochondrion]. 4-methylpentanal transport (mitochondria), no gene assigned.
- proton [cytosol] + 5,8,11,14,17-eicosapentenoic acid [mitochondrion] => proton [mitochondrion] + 5,8,11,14,17-eicosapentenoic acid [cytosol]. Transport of 5, 8, 11, 14, 17-Eicosapentenoic Acid, Mitochondrial, encoded by Ucp1.
- proton [cytosol] + acetoacetate [cytosol] <=> proton [mitochondrion] + acetoacetate [mitochondrion]. Acetoacetate mitochondrial transport via H+ symport, encoded by Slc16a1.
- acetaldehyde [mitochondrion] <=> acetaldehyde [cytosol]. acetaldehyde mitochondrial diffusion, no gene assigned.
- proton [cytosol] + Acetone [cytosol] <=> proton [mitochondrion] + Acetone [mitochondrion]. acetone mitochondrial transport via proton symport, encoded by Slc16a1.
- o acetylcarnitine c9h17no4 [cytosol] => o acetylcarnitine c9h17no4 [mitochondrion]. O-acetylcarnintine transport into mitochondria via diffusion, encoded by Slc25a20.
- o acetylcarnitine c9h17no4 [cytosol] + l-carnitine [mitochondrion] <=> o acetylcarnitine c9h17no4 [mitochondrion] + l-carnitine [cytosol]. Mitochondrial Carrier (Mc) Tcdb:2.A.29.8.3, encoded by Slc25a20.
- l-carnitine [cytosol] + Lauroylcarnitine [mitochondrion] <=> l-carnitine [mitochondrion] + Lauroylcarnitine [cytosol]. HMR 2603, encoded by Slc25a20.
- l-carnitine [mitochondrion] => l-carnitine [cytosol]. L-carnitine transport out of mitochondria via diffusion, encoded by Slc25a20.
- l-carnitine [cytosol] + tridecanoylcarnitine [mitochondrion] <=> l-carnitine [mitochondrion] + tridecanoylcarnitine [cytosol]. HMR_2606, encoded by Slc25a20.
- coenzyme a + Lauroylcarnitine <=> l-carnitine + dodecanoyl-coa (n-c12:0coa) in the mitochondrion. Carnitine O-Acetyltransferase, encoded by Crat or Cpt2.
- coenzyme a + tridecanoylcarnitine <=> l-carnitine + tridecanoyl coenzyme a in the mitochondrion. Carnitine O-Acetyltransferase, encoded by Crat or Cpt2.
- l-carnitine [cytosol] + tetradecanoylcarnitine [mitochondrion] <=> l-carnitine [mitochondrion] + tetradecanoylcarnitine [cytosol]. HMR 2609, encoded by Slc25a20.
- 2 proton + l-carnitine + 9e-tetradecenoyl coenzyme a <=> coenzyme a + tetradecanoylcarnitine in the mitochondrion. Carnitine O-Acetyltransferase, encoded by Crat or Cpt2.
- l-carnitine [cytosol] + tetradecenoylcarnitine(7) [mitochondrion] <=> l-carnitine [mitochondrion] + tetradecenoylcarnitine(7) [cytosol]. HMR_2616, encoded by Slc25a20.
- l-carnitine + cis-7-tetradecenoyl-CoA <=> coenzyme a + tetradecenoylcarnitine(7) in the mitochondrion. Carnitine O-Acetyltransferase, encoded by Crat or Cpt2.
- l-carnitine [cytosol] + tetradecenoylcarnitine(9) [mitochondrion] <=> l-carnitine [mitochondrion] + tetradecenoylcarnitine(9) [cytosol]. HMR 2621, encoded by Slc25a20.
- l-carnitine + (5Z)-tetradecenoyl-CoA(4-) <=> coenzyme a + tetradecenoylcarnitine(9) in the mitochondrion. Carnitine O-Acetyltransferase, encoded by Crat or Cpt2.
- l-carnitine [cytosol] + pendtadenoyl carnitine [mitochondrion] <=> l-carnitine [mitochondrion] + pendtadenoyl carnitine [cytosol]. HMR 2624, encoded by Slc25a20.
- l-carnitine [cytosol] + trans-hexadec-2-enoyl carnitine [mitochondrion] <=> l-carnitine [mitochondrion] + trans-hexadec-2-enoyl carnitine [cytosol]. HMR 2634, encoded by Slc25a20.
- l-carnitine + 7z-hexadecenoyl coenzyme a <=> coenzyme a + trans-hexadec-2-enoyl carnitine in the mitochondrion. Carnitine O-Acetyltransferase, encoded by Crat or Cpt2.
- l-carnitine [cytosol] + heptadecanoyl carnitine [mitochondrion] <=> l-carnitine [mitochondrion] + heptadecanoyl carnitine [cytosol]. HMR 2644, encoded by Slc25a20.
- l-carnitine [cytosol] + stearoylcarnitine [mitochondrion] <=> l-carnitine [mitochondrion] + stearoylcarnitine [cytosol]. HMR_2655, encoded by Slc25a20.
- l-carnitine + 13z-octadecenoyl coenzyme a <=> coenzyme a + octadecenoyl carnitine in the mitochondrion. Carnitine O-Acetyltransferase, encoded by Crat or Cpt2.
- l-carnitine [mitochondrion] + octadecenoyl carnitine [cytosol] <=> l-carnitine [cytosol] + octadecenoyl carnitine [mitochondrion]. Mitochondrial Carrier (Mc) Tcdb:2.A.29.8.3, encoded by Slc25a20.
- l-carnitine [cytosol] + Vaccenyl carnitine [mitochondrion] <=> l-carnitine [mitochondrion] + Vaccenyl carnitine [cytosol]. HMR 2661, encoded by Slc25a20.
- coenzyme a + Vaccenyl carnitine <=> l-carnitine + cis-vaccenoyl CoA in the mitochondrion. Carnitine O-Acetyltransferase, encoded by Crat or Cpt2.
- l-carnitine [mitochondrion] + elaidic carnitine [cytosol] <=> l-carnitine [cytosol] + elaidic carnitine [mitochondrion]. HMR 2667, encoded by Slc25a20.
- l-carnitine [cytosol] + octadecenoylcarnitine(11) [mitochondrion] <=> l-carnitine [mitochondrion] + octadecenoylcarnitine(11) [cytosol]. HMR 2670, encoded by Slc25a20.
- l-carnitine + 9e-octadecenoic acid <=> coenzyme a + elaidic carnitine in the mitochondrion. Carnitine O-Acetyltransferase, encoded by Crat or Cpt2.
- l-carnitine + (7Z)-octadecenoyl-CoA <=> coenzyme a + octadecenoylcarnitine(11) in the mitochondrion. Carnitine O-Acetyltransferase, encoded by Crat or Cpt2.
- l-carnitine [mitochondrion] + linoelaidyl carnitine [cytosol] <=> l-carnitine [cytosol] + linoelaidyl carnitine [mitochondrion]. HMR 2673, encoded by Slc25a20.
- l-carnitine [cytosol] + nonadecanoylcarnitine [mitochondrion] <=> l-carnitine [mitochondrion] + nonadecanoylcarnitine [cytosol]. HMR 2676, encoded by Slc25a20.
- coenzyme a + nonadecanoylcarnitine <=> l-carnitine + nonadecanoyl coenzyme a in the mitochondrion. Carnitine O-Acetyltransferase, encoded by Crat or Cpt2.
- l-carnitine [cytosol] + arachidyl carnitine [mitochondrion] <=> l-carnitine [mitochondrion] + arachidyl carnitine [cytosol]. HMR 2679, encoded by Slc25a20.
- l-carnitine [cytosol] + eicosenoylcarnitine(7) [mitochondrion] <=> l-carnitine [mitochondrion] + eicosenoylcarnitine(7) [cytosol]. HMR 2682, encoded by Slc25a20.
- l-carnitine + 13z-eicosenoyl coenzyme a <=> coenzyme a + eicosenoylcarnitine(7) in the mitochondrion. Carnitine O-Acetyltransferase, encoded by Crat or Cpt2.
- l-carnitine [cytosol] + eicosenoylcarnitine(9) [mitochondrion] <=> l-carnitine [mitochondrion] + eicosenoylcarnitine(9) [cytosol]. HMR 2685, encoded by Slc25a20.
- l-carnitine + 11z-eicosenoyl coenzyme a <=> coenzyme a + eicosenoylcarnitine(9) in the mitochondrion. Carnitine O-Acetyltransferase, encoded by Crat or Cpt2.
- l-carnitine [cytosol] + eicosenoylcarnitine(11) [mitochondrion] <=> l-carnitine [mitochondrion] + eicosenoylcarnitine(11) [cytosol]. HMR 2688, encoded by Slc25a20.
- l-carnitine + 9z-eicosenoyl coenzyme a <=> coenzyme a + eicosenoylcarnitine(11) in the mitochondrion. Carnitine O-Acetyltransferase, encoded by Crat or Cpt2.
- l-carnitine [mitochondrion] + 8z,11z-eicosadienoylcarnitine [cytosol] <=> l-carnitine [cytosol] + 8z,11z-eicosadienoylcarnitine [mitochondrion]. HMR 2691, encoded by Slc25a20.
- l-carnitine + 8z,11z-eicosadienoyl coenzyme a <=> coenzyme a + 8z,11z-eicosadienoylcarnitine in the mitochondrion. Carnitine O-Acetyltransferase, encoded by Crat or Cpt2.
- l-carnitine [mitochondrion] + 5z,8z,11z-eicosatrienoylcarnitine [cytosol] <=> l-carnitine [cytosol] + 5z,8z,11z-eicosatrienoylcarnitine [mitochondrion]. HMR 2695, encoded by Slc25a20.
- l-carnitine + 5z,8z,11z-eicosatrienoyl coenzyme a <=> coenzyme a + 5z,8z,11z-eicosatrienoylcarnitine in the mitochondrion. Carnitine O-Acetyltransferase, encoded by Crat or Cpt2.
- l-carnitine [cytosol] + heneicosanoylcarnitine [mitochondrion] <=> l-carnitine [mitochondrion] + heneicosanoylcarnitine [cytosol]. HMR 2700, encoded by Slc25a20.
- coenzyme a + heneicosanoylcarnitine <=> l-carnitine + heneicosanoyl coenzyme a in the mitochondrion. Carnitine O-Acetyltransferase, encoded by Crat or Cpt2.
- l-carnitine [cytosol] + docosanoylcarnitine [mitochondrion] <=> l-carnitine [mitochondrion] + docosanoylcarnitine [cytosol]. HMR 2703, encoded by Slc25a20.
- coenzyme a + docosanoylcarnitine <=> l-carnitine + docosanoyl coenzyme a in the mitochondrion. Carnitine O-Acetyltransferase, encoded by Crat or Cpt2.
- l-carnitine [cytosol] + docosenoylcarnitine [mitochondrion] <=> l-carnitine [mitochondrion] + docosenoylcarnitine [cytosol]. HMR 2706, encoded by Slc25a20.
- l-carnitine + Docosenoyl-CoA <=> coenzyme a + docosenoylcarnitine in the mitochondrion. Carnitine O-Acetyltransferase, encoded by Crat or Cpt2.
- l-carnitine [cytosol] + docosenoylcarnitine(11) [mitochondrion] <=> l-carnitine [mitochondrion] + docosenoylcarnitine(11) [cytosol]. HMR 2709, encoded by Slc25a20.
- l-carnitine + 11z-docosenoyl coenzyme a <=> coenzyme a + docosenoylcarnitine(11) in the mitochondrion. Carnitine O-Acetyltransferase, encoded by Crat or Cpt2.
- l-carnitine [cytosol] + octadecatrienoylcarnitine [mitochondrion] <=> l-carnitine [mitochondrion] + octadecatrienoylcarnitine [cytosol]. HMR 2712, encoded by Slc25a20.
- coenzyme a + octadecatrienoylcarnitine <=> l-carnitine + (9Z,12Z,15Z-Octadecatrienoyl) coenzyme A in the mitochondrion. Carnitine O-Acetyltransferase, encoded by Crat or Cpt2.
- l-carnitine [mitochondrion] + stearidonyl carnitine [cytosol] <=> l-carnitine [cytosol] + stearidonyl carnitine [mitochondrion]. HMR 2715, encoded by Slc25a20.
- l-carnitine [mitochondrion] + eicosatetranoyl carnitine [cytosol] <=> l-carnitine [cytosol] + eicosatetranoyl carnitine [mitochondrion]. HMR 2718, encoded by Slc25a20.
- l-carnitine [mitochondrion] + O-timnodonyl-L-carnitine [cytosol] <=> l-carnitine [cytosol] + O-timnodonyl-L-carnitine [mitochondrion]. HMR 2722, encoded by Slc25a20.
- l-carnitine [mitochondrion] + clupanodonyl carnitine [cytosol] <=> l-carnitine [cytosol] + clupanodonyl carnitine [mitochondrion]. HMR 2727, encoded by Slc25a20.
- l-carnitine [cytosol] + cervonyl carnitine [mitochondrion] <=> l-carnitine [mitochondrion] + cervonyl carnitine [cytosol]. HMR 2731, encoded by Slc25a20.
- l-carnitine [mitochondrion] + 11z,14z,17z-eicosatrienoylcarnitine [cytosol] <=> l-carnitine [cytosol] + 11z,14z,17z-eicosatrienoylcarnitine [mitochondrion]. HMR 2734, encoded by Slc25a20.
- l-carnitine + 11z,14z,17z-eicosatrienoyl coenzyme a <=> coenzyme a + 11z,14z,17z-eicosatrienoylcarnitine in the mitochondrion. Carnitine O-Acetyltransferase, encoded by Crat or Cpt2.
- l-carnitine [mitochondrion] + 13z,16z,19z-docosatrienoylcarnitine [cytosol] <=> l-carnitine [cytosol] + 13z,16z,19z-docosatrienoylcarnitine [mitochondrion]. HMR 2737, encoded by Slc25a20.
- l-carnitine + 13z,16z,19z-docosatrienoyl coenzyme a <=> coenzyme a + 13z,16z,19z-docosatrienoylcarnitine in the mitochondrion. Carnitine O-Acetyltransferase, encoded by Crat or Cpt2.
- l-carnitine [mitochondrion] + 10z,13z,16z,19z-docosatetraenoylcarnitine [cytosol] <=> l-carnitine [cytosol] + 10z,13z,16z,19z-docosatetraenoylcarnitine [mitochondrion]. HMR 2740, encoded by Slc25a20.
- l-carnitine + 10z,13z,16z,19z-docosatetraenoyl coenzyme a <=> coenzyme a + 10z,13z,16z,19z-docosatetraenoylcarnitine in the mitochondrion. Carnitine O-Acetyltransferase, encoded by Crat or Cpt2.
- l-carnitine [cytosol] + linoleyl carnitine [mitochondrion] <=> l-carnitine [mitochondrion] + linoleyl carnitine [cytosol]. HMR_2744, encoded by Slc25a20.
- l-carnitine [cytosol] + gamma-linolenyl carnitine [mitochondrion] <=> l-carnitine [mitochondrion] + gamma-linolenyl carnitine [cytosol]. HMR_2748, encoded by Slc25a20.
- l-carnitine [cytosol] + O-dihomo-gamma-linolenyl-L-carnitine [mitochondrion] <=> l-carnitine [mitochondrion] + O-dihomo-gamma-linolenyl-L-carnitine [cytosol]. HMR 2753, encoded by Slc25a20.
- l-carnitine [cytosol] + c20:4 carnitine [mitochondrion] <=> l-carnitine [mitochondrion] + c20:4 carnitine [cytosol]. HMR 2757, encoded by Slc25a20.
- l-carnitine [cytosol] + Docosa-4,7,10,13,16-pentaenoyl carnitine [mitochondrion] <=> l-carnitine [mitochondrion] + Docosa-4,7,10,13,16-pentaenoyl carnitine [cytosol]. HMR 2760, encoded by Slc25a20.
- l-carnitine [mitochondrion] + Docosa-4,7,10,13,16-pentaenoyl carnitine [cytosol] <=> l-carnitine [cytosol] + Docosa-4,7,10,13,16-pentaenoyl carnitine [mitochondrion]. HMR 2764, encoded by Slc25a20.
- l-carnitine [cytosol] + 11z,14z-eicosadienoylcarnitine [mitochondrion] <=> l-carnitine [mitochondrion] + 11z,14z-eicosadienoylcarnitine [cytosol]. HMR 2769, encoded by Slc25a20.
- l-carnitine + (11z,14z)-icosadienoyl coenzyme a <=> coenzyme a + 11z,14z-eicosadienoylcarnitine in the mitochondrion. Carnitine O-Acetyltransferase, encoded by Crat or Cpt2.
- l-carnitine [mitochondrion] + 13z,16z-docosadienoylcarnitine [cytosol] <=> l-carnitine [cytosol] + 13z,16z-docosadienoylcarnitine [mitochondrion]. HMR 2772, encoded by Slc25a20.
- l-carnitine + 13z,16z-docosadienoyl coenzyme a <=> coenzyme a + proton + 13z,16z-docosadienoylcarnitine in the mitochondrion. Carnitine O-Acetyltransferase, encoded by Crat or Cpt2.
- l-carnitine [mitochondrion] + 10z,13z,16z-docosatrienoylcarnitine [cytosol] <=> l-carnitine [cytosol] + 10z,13z,16z-docosatrienoylcarnitine [mitochondrion]. HMR 2775, encoded by Slc25a20.
- l-carnitine + 10z,13z,16z-docosatrienoyl coenzyme a <=> coenzyme a + 10z,13z,16z-docosatrienoylcarnitine in the mitochondrion. Carnitine O-Acetyltransferase, encoded by Crat or Cpt2.
- l-carnitine [cytosol] + c20:4 carnitine [peroxisome] => l-carnitine [peroxisome] + c20:4 carnitine [cytosol]. carnitine/acyl carnitine translocase, peroxisome, no gene assigned.
- l-carnitine [mitochondrion] + octanoyl carnitine [cytosol] <=> l-carnitine [cytosol] + octanoyl carnitine [mitochondrion]. Mitochondrial Carrier (Mc) Tcdb:2.A.29.8.3, encoded by Slc25a20.
- l-carnitine [mitochondrion] + L-Palmitoylcarnitine [cytosol] <=> l-carnitine [cytosol] + L-Palmitoylcarnitine [mitochondrion]. Mitochondrial Carrier (Mc) Tcdb:2.A.29.8.3, encoded by Slc25a20.
- l-carnitine [mitochondrion] + propionyl-carnitine [cytosol] <=> l-carnitine [cytosol] + propionyl-carnitine [mitochondrion]. Mitochondrial Carrier (Mc) Tcdb:2.A.29.8.3, encoded by Slc25a20.
- butyryl carnitine [cytosol] + l-carnitine [mitochondrion] <=> l-carnitine [cytosol] + butyryl carnitine [mitochondrion]. Mitochondrial Carrier (Mc) Tcdb:2.A.29.8.3, encoded by Slc25a20.
- proton [cytosol] + acetate [cytosol] <=> proton [mitochondrion] + acetate [mitochondrion]. acetate mitochondrial transport via proton symport, encoded by Slc16a1.
- adenosine [cytosol] <=> adenosine [mitochondrion]. adenosine facilated transport in mitochondria, encoded by LOC100754792.
- aldstrn c [cytosol] <=> aldstrn c [mitochondrion]. aldosterone intracellular transport, no gene assigned.
- s-adenosyl-l-methionine [cytosol] + s-adenosyl-l-homocysteine [mitochondrion] <=> s-adenosyl-l-homocysteine [cytosol] + s-adenosyl-l-methionine [mitochondrion]. S-Adenosyl-L-methionine reversible transport, mitochondrial, encoded by Slc25a26.
- l-asparagine [cytosol] => l-asparagine [mitochondrion]. L-asparagine transport, mitochondrial, no gene assigned.
- adp c10h12n5o10p2 [cytosol] + atp c10h12n5o13p3 [mitochondrion] => atp c10h12n5o13p3 [cytosol] + adp c10h12n5o10p2 [mitochondrion]. ADP/ATP transporter, mitochondrial (EC 2.7.4.6), encoded by Slc25a31 or Slc25a5 or Slc25a4 or Slc25a42 or LOC100761654.
- nicotinamide [mitochondrion] <=> nicotinamide [extracellular space]. BiGGEx08, encoded by Abcc4 or Abcc5.
- proton [cytosol] + butyrate (n-c4:0) [cytosol] <=> proton [mitochondrion] + butyrate (n-c4:0) [mitochondrion]. Butyrate mitochondrial transport via proton symport, reversible, encoded by Slc16a1.
- cob ii alamin c62h88con13o14p [cytosol] => cob ii alamin c62h88con13o14p [mitochondrion]. Cob(II)alamine transport, mitochondrial, encoded by Mmaa.
- proton [mitochondrion] + choline c5h14no [cytosol] <=> proton [cytosol] + choline c5h14no [mitochondrion]. choline transport via diffusion (cytosol to mitochondria), encoded by Slc44a1.
- chsterol c [lysosome] <=> chsterol c [mitochondrion]. cholesterol intracellular transport, encoded by Stard3.
- chsterol c [endoplasmic reticulum] <=> chsterol c [mitochondrion]. cholesterol intracellular transport, encoded by Stard3.
- chsterol c [cytosol] <=> chsterol c [mitochondrion]. cholesterol intracellular transport, encoded by Stard3.
- ctp c9h12n3o14p3 [cytosol] <=> ctp c9h12n3o14p3 [mitochondrion]. CTP diffusion in mitochondrion, encoded by Slc25a36.
- hydrogen cyanide [cytosol] <=> hydrogen cyanide [mitochondrion]. Cyanide transport via diffusion (mitochondrial), no gene assigned.
- cytidine [cytosol] <=> cytidine [mitochondrion]. cytidine facilated transport in mitochondria, encoded by LOC100754792.
- Diacylglycerol [cytosol] => Diacylglycerol [mitochondrion]. diacylglycerol mitochondrion transport, encoded by LOC100765800 or LOC100766093.
- deoxycytidine [cytosol] <=> deoxycytidine [mitochondrion]. deoxycytidine facilated transport in mitochondria, encoded by LOC100754792.
- all trans decaprenyl diphosphate [cytosol] <=> all trans decaprenyl diphosphate [mitochondrion]. lipid, flip-flop intracellular transport, no gene assigned.
- deoxyguanosine [cytosol] <=> deoxyguanosine [mitochondrion]. deoyguanosine transport in mitochondria, no gene assigned.
- proton [cytosol] + (r)-lactate [cytosol] <=> proton [mitochondrion] + (r)-lactate [mitochondrion]. D-lactate transport, mitochondrial, encoded by Slc16a1.
- adp c10h12n5o10p2 [mitochondrion] + datp c10h12n5o12p3 [cytosol] => adp c10h12n5o10p2 [cytosol] + datp c10h12n5o12p3 [mitochondrion]. dATP transport via ADP antiport, encoded by Slc25a19.
- atp c10h12n5o13p3 [mitochondrion] + datp c10h12n5o12p3 [cytosol] => atp c10h12n5o13p3 [cytosol] + datp c10h12n5o12p3 [mitochondrion]. dATP transport via ATP antiport, encoded by Slc25a19.
- adp c10h12n5o10p2 [mitochondrion] + dutp c9h11n2o14p3 [cytosol] => adp c10h12n5o10p2 [cytosol] + dutp c9h11n2o14p3 [mitochondrion]. dUTP transport via ADP antiport, encoded by Slc25a19.
- atp c10h12n5o13p3 [mitochondrion] + dutp c9h11n2o14p3 [cytosol] => atp c10h12n5o13p3 [cytosol] + dutp c9h11n2o14p3 [mitochondrion]. dUTP transport via ATP antiport, encoded by Slc25a19.
- atp c10h12n5o13p3 [mitochondrion] + dttp c10h13n2o14p3 [cytosol] => atp c10h12n5o13p3 [cytosol] + dttp c10h13n2o14p3 [mitochondrion]. dTTP transport via ATP antiport, encoded by Slc25a19.
- adp c10h12n5o10p2 [mitochondrion] + dttp c10h13n2o14p3 [cytosol] => adp c10h12n5o10p2 [cytosol] + dttp c10h13n2o14p3 [mitochondrion]. dTTP transport via ADP antiport, encoded by Slc25a19.
- adp c10h12n5o10p2 [mitochondrion] + dctp c9h12n3o13p3 [cytosol] => adp c10h12n5o10p2 [cytosol] + dctp c9h12n3o13p3 [mitochondrion]. dCTP transport via ADP antiport, encoded by Slc25a19.
- atp c10h12n5o13p3 [mitochondrion] + dctp c9h12n3o13p3 [cytosol] => atp c10h12n5o13p3 [cytosol] + dctp c9h12n3o13p3 [mitochondrion]. dCTP transport via ATP antiport, encoded by Slc25a19.
- atp c10h12n5o13p3 [mitochondrion] + dgtp c10h12n5o13p3 [cytosol] => atp c10h12n5o13p3 [cytosol] + dgtp c10h12n5o13p3 [mitochondrion]. dGTP transport via ATP antiport, encoded by Slc25a19.
- adp c10h12n5o10p2 [mitochondrion] + dgtp c10h12n5o13p3 [cytosol] => adp c10h12n5o10p2 [cytosol] + dgtp c10h12n5o13p3 [mitochondrion]. dGTP transport via ADP antiport, encoded by Slc25a19.
- proton [cytosol] + iron (fe2+) [cytosol] => proton [mitochondrion] + iron (fe2+) [mitochondrion]. iron (II) transport, encoded by Slc25a37 or Slc25a28.
- formate [mitochondrion] <=> formate [cytosol]. formate mitochondrial transport, no gene assigned.
- l-glutamine [cytosol] => l-glutamine [mitochondrion]. L-glutamine transport via electroneutral transporter, no gene assigned.
- proton [cytosol] + l-glutamate(1-) [cytosol] <=> proton [mitochondrion] + l-glutamate(1-) [mitochondrion]. L-glutamate reversible transport via proton symport, mitochondrial, encoded by Slc25a18 or Slc25a22.
- proton [cytosol] + l-aspartate(1-) [mitochondrion] + l-glutamate(1-) [cytosol] <=> l-aspartate(1-) [cytosol] + proton [mitochondrion] + l-glutamate(1-) [mitochondrion]. aspartate-glutamate mitochondrial shuttle, encoded by Slc25a12 or Slc25a13.
- l-aspartate(1-) [cytosol] + 3-sulfino-l-alanine [mitochondrion] <=> l-aspartate(1-) [mitochondrion] + 3-sulfino-l-alanine [cytosol]. cysteinesulfinate-aspartate mitochondrial shuttle, encoded by Slc25a13 or Slc25a12.
- glycine betaine [mitochondrion] <=> glycine betaine [cytosol]. Glycine betaine transport via diffusion (mitochondria to cytosol), no gene assigned.
- glycolate c2h3o3 [mitochondrion] <=> glycolate c2h3o3 [cytosol]. Transport of Glycolate, Mitochondrial, no gene assigned.
- glycerol [cytosol] <=> glycerol [mitochondrion]. glycerol transport, no gene assigned.
- guanosine [cytosol] <=> guanosine [mitochondrion]. guanosine facilated transport in mitochondria, encoded by LOC100754792.
- gtp c10h12n5o14p3 [cytosol] <=> gtp c10h12n5o14p3 [mitochondrion]. GTP diffusion in mitochondrion, encoded by Slc25a36.
- hydrosulfide [cytosol] => hydrosulfide [mitochondrion]. Hydrogen sulfide diffusion between the cytosol and mitochondria, no gene assigned.
- proton [cytosol] + (z,z,z)-7,10,13-hexadecatrienoic acid [mitochondrion] => proton [mitochondrion] + (z,z,z)-7,10,13-hexadecatrienoic acid [cytosol]. Transport of 7, 10, 13-Hexadecatrienoic Acid into Cytosol, encoded by Ucp1.
- (25r)-3alpha,7alpha,12alpha-trihydroxy-5beta-cholestan-26-oyl coenzyme a [cytosol] <=> (25r)-3alpha,7alpha,12alpha-trihydroxy-5beta-cholestan-26-oyl coenzyme a [mitochondrion]. 7Alpha-Hydroxycholest-4-En-3-One 12Alpha-Hydroxylase, encoded by LOC100770995.
- cholate c [mitochondrion] => cholate c [cytosol]. Cholate Coenzyme A Ligase, encoded by Slc27a5 or Slc27a2.
- 3alpha,7alpha-dihydroxy-5beta-cholestanate [cytosol] <=> 3alpha,7alpha-dihydroxy-5beta-cholestanate [mitochondrion]. Propanoyl Coenzyme A C-Acyltransferase, encoded by LOC100754813 or Hadhb or Myo5b or Acaa2.
- proton [cytosol] + l-glutamate(1-) [cytosol] + 3-sulfino-l-alanine [mitochondrion] => proton [mitochondrion] + l-glutamate(1-) [mitochondrion] + 3-sulfino-l-alanine [cytosol]. HMR 3864, encoded by Slc25a13 or Slc25a12.
- iron (fe2+) [cytosol] => iron (fe2+) [mitochondrion]. HMR_5420, encoded by Slc25a37 or Slc25a28.
- proton [cytosol] + succinyl coenzyme a [cytosol] <=> proton [mitochondrion] + succinyl-coa [mitochondrion]. HMR 7757, encoded by Dbi.
- proton [cytosol] + choloyl-coa(4-) [cytosol] <=> proton [mitochondrion] + choloyl-coa(4-) [mitochondrion]. HMR 7758, encoded by Dbi.
- proton [cytosol] + trans-delta-2-heptadecanoic acid [mitochondrion] => proton [mitochondrion] + trans-delta-2-heptadecanoic acid [cytosol]. Transport of Trans-Delta-2-Heptadecanoic Acid, Mitochondrial, encoded by Ucp1.
- proton [mitochondrial intermembrane space] => proton [mitochondrion]. Uncoupling protein, encoded by Slc25a14 or Ucp3 or Ucp3 or LOC100758980 or Slc25a14 or Ucp1 or Slc25a27.
- indole 3 acetate c10h8no2 [cytosol] <=> indole 3 acetate c10h8no2 [mitochondrion]. Indole 3 acetate mitochondrial transport via diffusion, no gene assigned.
- inosine [cytosol] <=> inosine [mitochondrion]. inosine facilated transport in mitochondria, encoded by LOC100754792.
- itp c10h11n4o14p3 [cytosol] <=> itp(3-) [mitochondrion]. ITP diffusion in mitochondrion, encoded by Slc25a36.
- proton [cytosol] + (s)-lactate [cytosol] <=> proton [mitochondrion] + (s)-lactate [mitochondrion]. L-lactate transport, mitochondrial, encoded by Slc16a1.
- proton [mitochondrion] + l-lysinium(1+) [cytosol] <=> proton [cytosol] + l-lysinium(1+) [mitochondrion]. Lysine mitochondrial transport via ornithine carrier, encoded by Slc25a15.
- nicotinamide adenine dinucleotide [cytosol] <=> nicotinamide adenine dinucleotide [mitochondrion]. transport of NAD into mitochondria, encoded by LOC100754521.
- proton [mitochondrion] + sodium [cytosol] <=> proton [cytosol] + sodium (1+) [mitochondrion]. sodium proton antiporter (H:NA is 1:1), encoded by Slc9b2.
- 3 sodium [cytosol] + calcium(2+) [mitochondrion] <=> calcium [cytosol] + 3 sodium (1+) [mitochondrion]. calcium / sodium antiporter (1:3), mitochondrial, encoded by Slc8a3 or Slc8a1 or Slc8a2.
- amp c10h12n5o7p [cytosol] + calcium [cytosol] => amp c10h12n5o7p [mitochondrion] + calcium(2+) [mitochondrion]. AMP, calcium cotransport, encoded by Slc25a23 or Slc25a24 or Slc25a25.
- sodium [cytosol] + 2-hydroxyglutarate [cytosol] <=> sodium (1+) [mitochondrion] + 2-hydroxyglutarate [mitochondrion]. Transport of 2-hydroxyglutarate, Mitochondrial, no gene assigned.
- atp c10h12n5o13p3 [cytosol] + h2o [cytosol] + phosphatidylcholine [mitochondrion] => proton [cytosol] + phosphate [cytosol] + adp c10h12n5o10p2 [cytosol] + phosphatidylcholine [cytosol]. phosphatidylcholine flippase, encoded by (Atp8a1 or Atp8a2 or Atp8b1 or Atp8b2 or Atp8b3 or Atp8b4 or Atp9b or Atp10a or Atp10b or Atp11a or Atp11b or Atp11c) and (Tmem30a or Tmem30b).
- atp c10h12n5o13p3 [cytosol] + h2o [cytosol] + protoheme c34h30fen4o4 [mitochondrion] => proton [cytosol] + phosphate [cytosol] + adp c10h12n5o10p2 [cytosol] + protoheme c34h30fen4o4 [cytosol]. Heme transport to cytosol via ABC system, encoded by Abcb7.

Subsystem: TRANSPORT, MITOCHONDRIAL